Transport in Streptococcus intermedius
Subsystem of 1338.85 (emmamglass/PATHGENN), a genome-scale metabolic model of Streptococcus intermedius. It holds 35 reactions.
The model file names no subsystems; reactions are grouped by the subsystem or pathway that their identifiers have in BiGG, VMH, KEGG or MetaCyc, so a group may be only a fragment of its pathway.

reaction | equation | compartment | EC | gene rule | PMID
L-leucine transport via diffusion (extracellular to periplasm) | L-Leucine [extracellular] => L-Leucine [cytosol] | several | - | - | -
manganese transport in via permease (no H+) | Mn2+ [extracellular] => Mn2+ [cytosol] | several | - | - | -
L-methionine transport via diffusion (extracellular to periplasm) | L-Methionine [extracellular] => L-Methionine [cytosol] | several | - | - | -
L-histidine transport via diffusion (extracellular to periplasm) | L-Histidine [extracellular] => L-Histidine [cytosol] | several | - | - | -
Riboflavin permease | Riboflavin [extracellular] => Riboflavin [cytosol] | several | - | - | -
chloride (Cl-1) transport via diffusion (extracellular to periplasm) | Cl- [extracellular] => Cl- [cytosol] | several | - | - | -
L-Leucine Transport In Via Sodium Symport | Na+ [extracellular] + L-Leucine [extracellular] => L-Leucine [cytosol] + Na+ [cytosol] | several | - | - | -
cytosine transport via diffusion (extracellular to periplasm) | Cytosine [extracellular] => Cytosine [cytosol] | several | - | - | -
L-isoleucine transport via diffusion (extracellular to periplasm) | L-Isoleucine [extracellular] => L-Isoleucine [cytosol] | several | - | - | -
Trans-Rxnbwi-115362.Ce.Maizeexp.Val_Val | L-Valine [extracellular] => L-Valine [cytosol] | several | - | - | -
Hypoxanthine transport via diffusion (extracellular to periplasm) | HYXN [extracellular] => HYXN [cytosol] | several | - | - | -
Nicotinamide Transport | Nicotinamide [extracellular] => Nicotinamide [cytosol] | several | - | - | -
Pyridoxine active transporter | Pyridoxol [extracellular] + H2O [cytosol] + ATP [cytosol] => ADP [cytosol] + Phosphate [cytosol] + H+ [cytosol] + Pyridoxol [cytosol] | several | - | - | -
L-arginine transport via diffusion (extracellular to periplasm) | L-Arginine [extracellular] => L-Arginine [cytosol] | several | - | - | -
TRANS-RXN0-240.cp | BIOT [extracellular] => BIOT [cytosol] | several | - | - | -
tryptophan uptake | L-Tryptophan [extracellular] => L-Tryptophan [cytosol] | several | - | - | -
magnesium transport in/out via permease (no H+) | Mg [extracellular] => Mg [cytosol] | several | 1.A.35.-.- | - | -
phosphate transport via diffusion (extracellular to periplasm) | Phosphate [extracellular] => Phosphate [cytosol] | several | - | - | -
L-cysteine transport via diffusion (extracellular to periplasm) | L-Cysteine [extracellular] => L-Cysteine [cytosol] | several | - | - | -
L-lysine transport via diffusion (extracellular to periplasm) | L-Lysine [extracellular] => L-Lysine [cytosol] | several | - | - | -
Trans-Rxnavi-26433.Ce.Brachyexp.2-Deoxyribose_2-Deoxyribose | Thyminose [extracellular] => Thyminose [cytosol] | several | - | - | -
L-tyrosine transport via diffusion (extracellular to periplasm) | L-Tyrosine [extracellular] => L-Tyrosine [cytosol] | several | - | - | -
Folate Transport (Plasma Membrane) | Folate [extracellular] => Folate [cytosol] | several | - | - | -
- | L-Glutamate [extracellular] + L-Proline [extracellular] => L-Glutamate [cytosol] + L-Proline [cytosol] | several | - | - | -
cobalt (Co+2) transport via diffusion (extracellular to periplasm) | Co2+ [extracellular] => Co2+ [cytosol] | several | - | - | -
calcium (Ca+2) transport via diffusion (extracellular to periplasm) | Ca2+ [extracellular] => Ca2+ [cytosol] | several | - | - | -
Potassium uptake | K+ [extracellular] => K+ [cytosol] | several | 1.A.1.-.- | - | -
Trans-Rxnbwi-115362.Ce.Maizeexp.Asn_Asn | L-Asparagine [extracellular] => L-Asparagine [cytosol] | several | - | - | -
L-threonine transport via diffusion (extracellular to periplasm) | L-Threonine [extracellular] => L-Threonine [cytosol] | several | - | - | -
L-serine via sodium symport (periplasm) | L-Serine [extracellular] + Na+ [extracellular] => L-Serine [cytosol] + Na+ [cytosol] | several | - | - | -
Trans-Rxnbwi-115362.Ce.Maizeexp.Gly_Gly | Glycine [extracellular] => Glycine [cytosol] | several | - | - | -
Alanine-Sodium Symporter | L-Alanine [extracellular] + Na+ [extracellular] => L-Alanine [cytosol] + Na+ [cytosol] | several | - | - | -
L-glutamine transport via diffusion (extracellular to periplasm) | L-Glutamine [extracellular] => L-Glutamine [cytosol] | several | - | - | -
glucose transport via diffusion (extracellular to periplasm) | D-Glucose [extracellular] => D-Glucose [cytosol] | several | - | - | -
L-phenylalanine transport via diffusion (extracellular to periplasm) | L-Phenylalanine [extracellular] => L-Phenylalanine [cytosol] | several | - | - | -